Glyoxylate Metabolism in an organism or community that the file does not name
Subsystem of lane122s000605_bin.2.o (franciscozorrilla/soil_auxo), a genome-scale metabolic model of an organism or community that the file does not name. It holds 3 reactions and 3 genes.
The model file names no subsystems; reactions are grouped by the subsystem or pathway that their identifiers have in BiGG, VMH, KEGG or MetaCyc, so a group may be only a fragment of its pathway.

- Dehydroglycine + H2O + H+ → Glyoxylate + Ammonium in the cytosol. Dehydroglycine Hydratase, spontaneous (no gene).
- Glyoxylate + H+ + Nicotinamide adenine dinucleotide - reduced → Glycolate + Nicotinamide adenine dinucleotide in the cytosol. Glycolate dehydrogenase (NAD) (EC 1.1.1.26, 1.1.1.29, 1.1.1.79), encoded by k141_117694_flag_1_multi_5_0000_len_2041_4 or k141_426820_flag_1_multi_6_0000_len_4690_1 or k141_467916_flag_1_multi_7_0000_len_13332_9. Rhea 18229, 18230; KEGG R00717; MetaNetX MNXR100331.
- Glyoxylate + H+ + Nicotinamide adenine dinucleotide phosphate - reduced → Glycolate + Nicotinamide adenine dinucleotide phosphate in the cytosol. Glycolate dehydrogenase (NADP) (EC 1.1.1.79), encoded by k141_117694_flag_1_multi_5_0000_len_2041_4 or k141_467916_flag_1_multi_7_0000_len_13332_9. Rhea 10992, 10993; KEGG R00465; MetaNetX MNXR100332.

Genes: k141_117694_flag_1_multi_5_0000_len_2041_4, k141_426820_flag_1_multi_6_0000_len_4690_1, k141_467916_flag_1_multi_7_0000_len_13332_9